One subsystem of updated_calvin_cycle (AzizBenA/iABA974_SoF1_GEM), a genome-scale metabolic model of an organism or community that the file does not name: 107 reactions and 8 genes.
The model file names no subsystems; reactions are grouped by the subsystem or pathway that their identifiers have in BiGG, VMH, KEGG or MetaCyc, so a group may be only a fragment of its pathway.

1. 3 hydroxyacyl CoA dehydratase  3 hydroxy  11Z  octadecenyl CoA
   3 hydroxy 11Z octadecenyl CoA ⇌ H2O + Trans cis octadeca 2 11 dienoyl CoA  (cytosol)
   Genes: AAFOLC_21930

2. Acyl CoA dehydrogenase  vaccenyl CoA
   FAD + Vaccenyl coenzyme A ⇌ FADH2 + Trans cis octadeca 2 11 dienoyl CoA  (cytosol)

3. 3 hydroxyacyl CoA dehydratase  3 hydroxy  9Z  hexadecenyl CoA
   S 3 hydroxy 9Z hexadecenyl CoA ⇌ H2O + (E)-hexadec-2-enoyl-CoA  (cytosol)
   Genes: AAFOLC_21930

4. Acyl CoA dehydrogenase  cis hexadec 9 enoyl CoA
   FAD + Hexadecenoyl-CoA (n-C16:1CoA) ⇌ FADH2 + (E)-hexadec-2-enoyl-CoA  (cytosol)

5. 3 hydroxyacyl CoA dehydratase  3 hydroxy  7Z  tetradecenyl CoA
   S 3 hydroxy 7Z tetradecenyl CoA ⇌ H2O + Trans cis tetradeca 2 7 dienoyl CoA  (cytosol)
   Genes: AAFOLC_21930

6. 3 hydroxyacyl CoA dehydratase  3 hydroxy  5Z  dodedecenyl CoA
   S 3 hydroxy 5Z dodedecenyl CoA ⇌ Trans cis dodedeca 2 5 dienoyl CoA + H2O  (cytosol)
   Genes: AAFOLC_21930

7. 3 hydroxyacyl CoA dehydratase  3 hydroxy  5Z  tetradecenyl CoA
   3-hydroxy-(5Z)-dodecenoyl-CoA ⇌ H2O + Trans cis tetradeca 2 5 dienoyl CoA  (cytosol)
   Genes: AAFOLC_21930

8. 3 hydroxyacyl CoA dehydratase  3 hydroxy  6Z  octadecenyl CoA
   S 3 hydroxy 6Z octadecenyl CoA ⇌ H2O + Trans cis octadeca 2 6 dienoyl CoA  (cytosol)
   Genes: AAFOLC_21930

9. Acyl CoA dehydrogenase  petroselenyl CoA
   FAD + Petroselenic coenzyme A ⇌ FADH2 + Trans cis octadeca 2 6 dienoyl CoA  (cytosol)

10. 3 hydroxyacyl CoA dehydratase  3 hydroxy  4Z  hexadecenyl CoA
   S 3 hydroxy 4Z hexadecenyl CoA ⇌ H2O + Trans cis hexadeca 2 4 dienoyl CoA  (cytosol)
   Genes: AAFOLC_21930

11. Acyl CoA dehydrogenase  cis hexadec 4 enoyl CoA
   FAD + Cis hexadec 4 enoyl CoA ⇌ FADH2 + Trans cis hexadeca 2 4 dienoyl CoA  (cytosol)

12. 3 hydroxyacyl CoA dehydratase  3 hydroxy  9Z 12Z  octadec dienyl CoA
   S 3 hydroxy 9Z 12Z octadecedienyl CoA ⇌ H2O + Trans cis cis octadeca 2 9 12 trienoyl CoA  (cytosol)
   Genes: AAFOLC_21930

13. Acyl CoA dehydrogenase  linoleic coenzyme A
   FAD + Linoleic coenzyme A ⇌ FADH2 + Trans cis cis octadeca 2 9 12 trienoyl CoA  (cytosol)

14. 3 hydroxyacyl CoA dehydratase  3 hydroxy  7Z 10Z  hexadec dienyl CoA
   3-hydroxy-(7Z,10Z)-hexadecadienoyl-CoA ⇌ H2O + Trans cis cis hexadeca 2 7 10 trienoyl CoA  (cytosol)
   Genes: AAFOLC_21930

15. Acyl CoA dehydrogenase  cis cis hexadec 7 10 dienoyl CoA
   FAD + Cis cis hexadec 7 10 dienoyl CoA ⇌ FADH2 + Trans cis cis hexadeca 2 7 10 trienoyl CoA  (cytosol)

16. 3 hydroxyacyl CoA dehydratase  3 hydroxy  5Z 8Z  tetradec dienyl CoA
   S 3 hydroxy 5Z 8Z tetradecedienyl CoA ⇌ H2O + Trans cis cis tetradec 2 5 8 trienoyl CoA  (cytosol)
   Genes: AAFOLC_21930

17. Acyl CoA dehydrogenase  cis cis tetradec 5 8 dienoyl CoA
   FAD + Cis cis tetradec 5 8 dienoyl CoA ⇌ FADH2 + Trans cis cis tetradec 2 5 8 trienoyl CoA  (cytosol)

18. 3 hydroxyacyl CoA dehydratase  3 hydroxy  6Z  dodedecenyl CoA
   S 3 hydroxy 6Z dodedecenyl CoA ⇌ Trans cis dodedec 2 6 dienoyl CoA + H2O  (cytosol)
   Genes: AAFOLC_21930

19. 3 hydroxyacyl CoA dehydratase  3 hydroxy  4Z  decenyl CoA
   3 Hydroxy 4Z decenoyl CoA ⇌ 2 trans 4 cis decadienoyl CoA + H2O  (cytosol)
   Genes: AAFOLC_21930

20. Fatty acid CoA ligase  octadecenoate transport via vectoral Co A coupling
   ATP [cytosol] + CoA [cytosol] + H+ [periplasm] + Vaccenic acid [periplasm] → AMP [cytosol] + H+ [cytosol] + Diphosphate [cytosol] + Vaccenyl coenzyme A [cytosol]
   Genes: AAFOLC_02280

21. Palmitoyl Coenzyme A Hydrolase
   H2O + Vaccenyl coenzyme A → CoA + H+ + Vaccenic acid  (cytosol)
   Genes: AAFOLC_00890

22. Fatty acid CoA ligase  petroselenic acid transport via vectoral Co A coupling
   ATP [cytosol] + CoA [cytosol] + H+ [periplasm] + Petroselaidic acid [periplasm] → AMP [cytosol] + H+ [cytosol] + Diphosphate [cytosol] + Petroselenic coenzyme A [cytosol]
   Genes: AAFOLC_02280

23. Fatty acid CoA ligase  linoleic acid transport via vectoral Co A coupling
   ATP [cytosol] + CoA [cytosol] + H+ [periplasm] + Linoleic acid (all cis C18:2) n-6 [periplasm] → AMP [cytosol] + H+ [cytosol] + Linoleic coenzyme A [cytosol] + Diphosphate [cytosol]
   Genes: AAFOLC_02280

24. Linoleoyl-CoA hydrolase (18:2(9Z,12Z)), EC 3.1.2.2
   H2O + Linoleic coenzyme A → CoA + H+ + Linoleic acid (all cis C18:2) n-6  (cytosol)
   Genes: AAFOLC_00890

25. Fatty acid  CoA ligase  heptanoate transport via vectoral Co A coupling
   ATP [cytosol] + CoA [cytosol] + H+ [periplasm] + Heptanoate [periplasm] → AMP [cytosol] + H+ [cytosol] + Heptanoyl-COA [cytosol] + Diphosphate [cytosol]
   Genes: AAFOLC_02280

26. Acyl CoA dehydrogenase  heptanoyl CoA
   FAD + Heptanoyl-COA ⇌ FADH2 + Hep 2 enoyl CoA  (cytosol)

27. 3 hydroxyacyl CoA dehydratase  3 hydroxyheptanoyl CoA
   H2O + Hep 2 enoyl CoA ⇌ 3 Hydroxyheptanoyl CoA  (cytosol)
   Genes: AAFOLC_21930

28. 3 hydroxyacyl CoA dehydrogenase   3 oxoheptaryl CoA
   3 Hydroxyheptanoyl CoA + NAD+ → 3 oxoheptanoyl CoA + H+ + NADH  (cytosol)
   Genes: AAFOLC_17940

29. Fatty acid CoA thioesterase  heptanoate
   H2O + Heptanoyl-COA → CoA + H+ + Heptanoate  (cytosol)
   Genes: AAFOLC_00890

30. Acyl-CoA synthetase (7:0)
   ATP + CoA + Heptanoate → AMP + Heptanoyl-COA + Diphosphate  (cytosol)

31. Fatty acid  CoA ligase  nonanoic acid transport via vectoral Co A coupling
   ATP [cytosol] + CoA [cytosol] + H+ [periplasm] + Nonanoate [periplasm] → AMP [cytosol] + H+ [cytosol] + Nonanoyl CoA [cytosol] + Diphosphate [cytosol]
   Genes: AAFOLC_02280

32. Acyl CoA dehydrogenase  nonanoyl CoA
   FAD + Nonanoyl CoA ⇌ FADH2 + Nona 2 enoyl CoA  (cytosol)

33. 3 hydroxyacyl CoA dehydratase  3 hydroxynonanoyl CoA
   H2O + Nona 2 enoyl CoA ⇌ 3 Hydroxynonanoyl CoA  (cytosol)
   Genes: AAFOLC_21930

34. 3 hydroxyacyl CoA dehydrogenase  3 oxononaryl CoA
   3 Hydroxynonanoyl CoA + NAD+ → 3 Oxononanoyl CoA + H+ + NADH  (cytosol)
   Genes: AAFOLC_17940

35. Fatty acid CoA thioesterase  nonanoate
   H2O + Nonanoyl CoA → CoA + H+ + Nonanoate  (cytosol)
   Genes: AAFOLC_00890

36. Fatty acid  CoA ligase  nonanoic acid
   ATP + CoA + Nonanoate → AMP + Nonanoyl CoA + Diphosphate  (cytosol)

37. Fatty acid  CoA ligase  Phenyl decanoate transport via vectoral Co A coupling
   ATP [cytosol] + CoA [cytosol] + H+ [periplasm] + 10 Phenyldecanoic acid [periplasm] → AMP [cytosol] + H+ [cytosol] + Phenyl Decanoyl CoA Phe C100CoA [cytosol] + Diphosphate [cytosol]
   Genes: AAFOLC_02280

38. Acyl CoA dehydrogenase  Phenyldecanoyl CoA
   FAD + Phenyl Decanoyl CoA Phe C100CoA ⇌ FADH2 + Phenyl deca 2 enoyl CoA  (cytosol)
   Genes: AAFOLC_17070

39. 3 hydroxyacyl CoA dehydratase  3 hydroxyphenyldecanoyl CoA
   H2O + Phenyl deca 2 enoyl CoA ⇌ 3 Hydroxyphenyldecanoyl CoA  (cytosol)
   Genes: AAFOLC_21930

40. 3 hydroxyacyl CoA dehydrogenase  3 oxophenydecanoyl CoA
   3 Hydroxyphenyldecanoyl CoA + NAD+ → 3 Oxophenyldecanoyl CoA + H+ + NADH  (cytosol)

41. Fatty acid  CoA ligase  Phenyl pentanoate transport via vectoral Co A coupling
   ATP [cytosol] + CoA [cytosol] + H+ [periplasm] + 5 phenylvaleric acid [periplasm] → AMP [cytosol] + H+ [cytosol] + Diphosphate [cytosol] + Phenyl Pentanoyl CoA Phe C50CoA [cytosol]
   Genes: AAFOLC_02280

42. Acyl CoA dehydrogenase  Phenylpentanoyl CoA
   FAD + Phenyl Pentanoyl CoA Phe C50CoA ⇌ FADH2 + Phenyl pent 2 enoyl CoA  (cytosol)
   Genes: AAFOLC_17070

43. 3 hydroxyacyl CoA dehydratase  3 hydroxyphenylpentanoyl CoA
   H2O + Phenyl pent 2 enoyl CoA ⇌ 3 Hydroxyphenylpentanoyl CoA  (cytosol)
   Genes: AAFOLC_21930

44. 3 hydroxyacyl CoA dehydrogenase  3 oxophenypentanoyl CoA
   3 Hydroxyphenylpentanoyl CoA + NAD+ → 3 Oxophenylpentanoyl CoA + H+ + NADH  (cytosol)

45. Acetyl CoA C acyltransferase  3 oxophenylpentaoyl CoA
   3 Oxophenylpentanoyl CoA + CoA → Acetyl-CoA + 3 Phenyl propionyl CoA Phe C30 CoA  (cytosol)

46. Fatty acid synthase  n C80   lumped reaction, EC 2.3.1.85
   Acetyl-CoA + 8 H+ + 3 Malonyl CoA + 6 NADPH → 3 CO2 + 4 CoA + 2 H2O + 6 NADP+ + Octanoate (n-C8:0)  (cytosol)
   Genes: AAFOLC_03545

47. Fatty acid synthase  n C100, EC 2.3.1.85
   3 H+ + Malonyl CoA + 2 NADPH + Octanoate (n-C8:0) → CO2 + CoA + Decanoate (n-C10:0) + H2O + 2 NADP+  (cytosol)
   Genes: AAFOLC_03545

48. Fatty acid synthase  n C120, EC 2.3.1.85
   Decanoate (n-C10:0) + 3 H+ + Malonyl CoA + 2 NADPH → CO2 + CoA + Dodecanoate (n-C12:0) + H2O + 2 NADP+  (cytosol)
   Genes: AAFOLC_03545

49. Fatty acid synthase  n C140, EC 2.3.1.85
   Dodecanoate (n-C12:0) + 3 H+ + Malonyl CoA + 2 NADPH → CO2 + CoA + H2O + 2 NADP+ + Tetradecanoate (n-C14:0)  (cytosol)
   Genes: AAFOLC_03545

50. Fatty acid synthase  n C160, EC 2.3.1.85
   3 H+ + Malonyl CoA + 2 NADPH + Tetradecanoate (n-C14:0) → CO2 + CoA + H2O + Hexadecanoate (n-C16:0) + 2 NADP+  (cytosol)
   Genes: AAFOLC_03545

51. Fatty acid synthase  n C180, EC 2.3.1.85
   3 H+ + Hexadecanoate (n-C16:0) + Malonyl CoA + 2 NADPH → CO2 + CoA + H2O + 2 NADP+ + Octadecanoate (n-C18:0)  (cytosol)
   Genes: AAFOLC_03545

52. Fatty acid oxidation (octadecanoate)
   ATP + 9 CoA + 8 FAD + 8 H2O + 8 NAD+ + Octadecanoate (n-C18:0) → 9 Acetyl-CoA + AMP + 8 FADH2 + 8 H+ + 8 NADH + Diphosphate  (cytosol)

53. Fatty acid synthase  n C181
   4 H+ + Hexadecanoate (n-C16:0) + Malonyl CoA + 3 NADPH + O2 → CO2 + CoA + 3 H2O + 3 NADP+ + Octadecenoate (n-C18:1)  (cytosol)
   Genes: AAFOLC_03545

54. Fatty acid synthase  n C161
   4 H+ + Malonyl CoA + 3 NADPH + O2 + Tetradecanoate (n-C14:0) → CO2 + CoA + 3 H2O + Hexadecenoate (n-C16:1) + 3 NADP+  (cytosol)
   Genes: AAFOLC_03545

55. HDECH
   1-hexadecanoyl-sn-glycerol 3-phosphate + H2O ⇌ Glycerol 3-phosphate + 3 H+ + Hexadecenoate (n-C16:1)  (cytosol)

56. Acyl CoA dehydrogenase  Phenylpropionyl CoA
   FAD + 3 Phenyl propionyl CoA Phe C30 CoA ⇌ Cinnamoyl CoA + FADH2  (cytosol)
   Genes: AAFOLC_17070

57. Cinnamoyl CoA Hydrolase
   Cinnamoyl CoA + H2O → Trans-Cinnamate + CoA + H+  (cytosol)

58. Fatty acid  CoA ligase  Phenyl hexanoate transport via vectoral Co A coupling
   ATP [cytosol] + CoA [cytosol] + H+ [periplasm] + 6 Phenylhexanoic acid [periplasm] → AMP [cytosol] + H+ [cytosol] + Phenyl Hexanoyl CoA Phe C160CoA [cytosol] + Diphosphate [cytosol]
   Genes: AAFOLC_02280

59. Acyl CoA dehydrogenase  Phenylhexanoyl CoA
   FAD + Phenyl Hexanoyl CoA Phe C160CoA ⇌ FADH2 + Phenyl hexa 2 enoyl CoA  (cytosol)
   Genes: AAFOLC_17070

60. 3 hydroxyacyl CoA dehydratase  3 hydroxyphenylhexanoyl CoA
   H2O + Phenyl hexa 2 enoyl CoA ⇌ 3 Hydroxyphenylhexanoyl CoA  (cytosol)
   Genes: AAFOLC_21930

61. 3 hydroxyacyl CoA dehydrogenase  3 oxophenyhexanoyl CoA
   3 Hydroxyphenylhexanoyl CoA + NAD+ → 3 Oxophenylhexanoyl CoA + H+ + NADH  (cytosol)

62. Acetyl CoA C acyltransferase  3 oxophenylhexanoyl CoA
   3 Oxophenylhexanoyl CoA + CoA → Acetyl-CoA + 4 Phenyl butyryl CoA Phe C4CoA  (cytosol)

63. Acyl CoA dehydrogenase  Phenylbutyryl CoA
   FAD + 4 Phenyl butyryl CoA Phe C4CoA ⇌ FADH2 + 4 Phenyl but 2 enoyl CoA  (cytosol)
   Genes: AAFOLC_17070

64. 3 hydroxyacyl CoA dehydratase  3 hydroxyphenylbutyryl CoA
   H2O + 4 Phenyl but 2 enoyl CoA ⇌ 3 Hydroxyphenylbutanoyl CoA  (cytosol)
   Genes: AAFOLC_21930

65. 3 hydroxyacyl CoA dehydrogenase  3 oxophenybutyryl CoA
   3 Hydroxyphenylbutanoyl CoA + NAD+ → 3 Oxophenylbutanoyl CoA + H+ + NADH  (cytosol)

66. Fatty acid  CoA ligase  Phenyl heptanoate transport via vectoral Co A coupling
   ATP [cytosol] + CoA [cytosol] + H+ [periplasm] + 7 Phenylheptanoic acid [periplasm] → AMP [cytosol] + H+ [cytosol] + Phenyl Heptanoyl CoA Phe C70CoA [cytosol] + Diphosphate [cytosol]
   Genes: AAFOLC_02280

67. Acyl CoA dehydrogenase  Phenylheptanoyl CoA
   FAD + Phenyl Heptanoyl CoA Phe C70CoA ⇌ FADH2 + Phenyl hepta 2 enoyl CoA  (cytosol)
   Genes: AAFOLC_17070

68. 3 hydroxyacyl CoA dehydratase  3 hydroxyphenylheptanoyl CoA
   H2O + Phenyl hepta 2 enoyl CoA ⇌ 3 Hydroxyphenylheptanoyl CoA  (cytosol)
   Genes: AAFOLC_21930

69. 3 hydroxyacyl CoA dehydrogenase  3 oxophenyheptanoyl CoA
   3 Hydroxyphenylheptanoyl CoA + NAD+ → 3 Oxophenylheptanoyl CoA + H+ + NADH  (cytosol)

70. Fatty acid  CoA ligase  Phenyl octanoate transport via vectoral Co A coupling
   ATP [cytosol] + CoA [cytosol] + H+ [periplasm] + 8 Phenyloctanoic acid [periplasm] → AMP [cytosol] + H+ [cytosol] + Phenyl Octanoyl CoA Phe C80CoA [cytosol] + Diphosphate [cytosol]
   Genes: AAFOLC_02280

71. Acyl CoA dehydrogenase  Phenyloctanoyl CoA
   FAD + Phenyl Octanoyl CoA Phe C80CoA ⇌ FADH2 + Phenyl octa 2 enoyl CoA  (cytosol)
   Genes: AAFOLC_17070

72. 3 hydroxyacyl CoA dehydratase  3 hydroxyphenyloctanoyl CoA
   H2O + Phenyl octa 2 enoyl CoA ⇌ 3 Hydroxyphenyloctanoyl CoA  (cytosol)
   Genes: AAFOLC_21930

73. 3 hydroxyacyl CoA dehydrogenase  3 oxophenyoctanoyl CoA
   3 Hydroxyphenyloctanoyl CoA + NAD+ → 3 Oxophenyloctanoyl CoA + H+ + NADH  (cytosol)

74. Fatty acid  CoA ligase  Phenyl nonanoate transport via vectoral Co A coupling
   ATP [cytosol] + CoA [cytosol] + H+ [periplasm] + 9 Phenylnonanoic acid [periplasm] → AMP [cytosol] + H+ [cytosol] + Phenyl nonanoyl CoA Phe C90CoA [cytosol] + Diphosphate [cytosol]
   Genes: AAFOLC_02280

75. Acyl CoA dehydrogenase  Phenylnonanoyl CoA
   FAD + Phenyl nonanoyl CoA Phe C90CoA ⇌ FADH2 + Phenyl nona 2 enoyl CoA  (cytosol)
   Genes: AAFOLC_17070

76. 3 hydroxyacyl CoA dehydratase  3 hydroxyphenylnonanoyl CoA
   H2O + Phenyl nona 2 enoyl CoA ⇌ 3 Hydroxyphenylnonanoyl CoA  (cytosol)
   Genes: AAFOLC_21930

77. 3 hydroxyacyl CoA dehydrogenase  3 oxophenynonanoyl CoA
   3 Hydroxyphenylnonanoyl CoA + NAD+ → 3 Oxophenylnonanoyl CoA + H+ + NADH  (cytosol)

78. Fatty acid  CoA ligase  6 acetylthiohexanoate transport via vectoral Co A coupling
   6 acetylthiohexanoic acid [periplasm] + ATP [cytosol] + CoA [cytosol] + H+ [periplasm] → 6 Acetylthiohexanoyl CoA [cytosol] + AMP [cytosol] + H+ [cytosol] + Diphosphate [cytosol]
   Genes: AAFOLC_02280

79. Acyl CoA dehydrogenase  6 acetylthiohexanoyl CoA
   6 Acetylthiohexanoyl CoA + FAD ⇌ 6 acetylthiohex 2 enoyl CoA + FADH2  (cytosol)

80. 3 hydroxyacyl CoA dehydratase  3 hydroxy 6 acetylthiohexanoyl CoA
   6 acetylthiohex 2 enoyl CoA + H2O ⇌ 3 Hydroxy 6 acetylthiohexanoyl CoA  (cytosol)
   Genes: AAFOLC_21930

81. 3 hydroxyacyl CoA dehydrogenase  3 oxo 6acetylthiohexanoyl CoA
   3 Hydroxy 6 acetylthiohexanoyl CoA + NAD+ → 3 Oxo 6 acetylthiohexanoyl CoA + H+ + NADH  (cytosol)
   Genes: AAFOLC_17940

82. Acetyl CoA C acyltransferase  3 oxo 6 acetylthiohexanoyl CoA
   3 Oxo 6 acetylthiohexanoyl CoA + CoA → 4 Acetylthiobutanoyl CoA + Acetyl-CoA  (cytosol)

83. Acyl CoA dehydrogenase  4 acetylthiobutanoyl CoA
   4 Acetylthiobutanoyl CoA + FAD ⇌ 4 acetylthiobut 2 enoyl CoA + FADH2  (cytosol)

84. 3 hydroxyacyl CoA dehydratase  3 hydroxy 4 acetylthiobutanoyl CoA
   4 acetylthiobut 2 enoyl CoA + H2O ⇌ 3 Hydroxy 4 acetylthiobutanyl CoA  (cytosol)
   Genes: AAFOLC_21930

85. 3 hydroxyacyl CoA dehydrogenase  3 oxo  11Z  octadecenyl CoA
   3 hydroxy 11Z octadecenyl CoA + NAD+ → 3 oxo 11Z octadecenyl CoA + H+ + NADH  (cytosol)
   Genes: AAFOLC_17940

86. Acetyl CoA C acyltransferase  cis hexadec 9 enoyl CoA
   3 oxo 11Z octadecenyl CoA + CoA → Acetyl-CoA + Hexadecenoyl-CoA (n-C16:1CoA)  (cytosol)

87. 3 hydroxyacyl CoA dehydrogenase  3 oxo  9Z  hexadecenyl CoA
   S 3 hydroxy 9Z hexadecenyl CoA + NAD+ → 3 oxo 9Z hexadecenyl CoA + H+ + NADH  (cytosol)
   Genes: AAFOLC_17940

88. Acetyl CoA C acyltransferase  cis tetradec 7 enoyl CoA
   3 oxo 9Z hexadecenyl CoA + CoA → Acetyl-CoA + Tetradecenoyl-CoA (n-C14:1CoA)  (cytosol)

89. 3 hydroxyacyl CoA dehydrogenase  3 oxo  7Z  tetradecenyl CoA
   S 3 hydroxy 7Z tetradecenyl CoA + NAD+ → 3 oxo 7Z tetradecenyl CoA + H+ + NADH  (cytosol)
   Genes: AAFOLC_17940

90. 3 hydroxyacyl CoA dehydrogenase  3 oxo  5Z  dodedecenyl CoA
   S 3 hydroxy 5Z dodedecenyl CoA + NAD+ → 3 oxo 5Z dodedecenyl CoA + H+ + NADH  (cytosol)
   Genes: AAFOLC_17940

91. 3 hydroxyacyl CoA dehydrogenase  3 oxo  5Z  tetradecenyl CoA
   3-hydroxy-(5Z)-dodecenoyl-CoA + NAD+ → 3 oxo 5Z tetradecenyl CoA + H+ + NADH  (cytosol)
   Genes: AAFOLC_17940

92. 3 hydroxyacyl CoA dehydrogenase  3 oxo  6Z  octadecenyl CoA
   S 3 hydroxy 6Z octadecenyl CoA + NAD+ → 3 oxo 6Z octadecenyl CoA + H+ + NADH  (cytosol)
   Genes: AAFOLC_17940

93. Acetyl CoA C acyltransferase  cis hexadec 4 enoyl CoA
   3 oxo 6Z octadecenyl CoA + CoA → Acetyl-CoA + Cis hexadec 4 enoyl CoA  (cytosol)

94. 3 hydroxyacyl CoA dehydrogenase  3 oxo  4Z  hexadecenyl CoA
   S 3 hydroxy 4Z hexadecenyl CoA + NAD+ → 3 oxo 4Z hexadecenyl CoA + H+ + NADH  (cytosol)
   Genes: AAFOLC_17940

95. Acetyl CoA C acyltransferase  cis tetradec 2 enoyl CoA
   3 oxo 4Z hexadecenyl CoA + CoA → Acetyl-CoA + Cis tetradec 2 enoyl CoATetradecenoyl CoA n C141 2Z CoA  (cytosol)

96. Cis trans enoyl CoA isomerase  cis tetradec 2 enoyl CoA
   Cis tetradec 2 enoyl CoATetradecenoyl CoA n C141 2Z CoA ⇌ Trans-Tetradec-2-enoyl-CoA  (cytosol)

97. 3 hydroxyacyl CoA dehydrogenase  3 oxo  9Z 12Z  octadec dienyl CoA
   S 3 hydroxy 9Z 12Z octadecedienyl CoA + NAD+ → 3 oxo 9Z 12Z octadec dienyl CoA + H+ + NADH  (cytosol)
   Genes: AAFOLC_17940

98. Acetyl CoA C acyltransferase  cis cis hexadec 7 10 dienoyl CoA
   3 oxo 9Z 12Z octadec dienyl CoA + CoA → Acetyl-CoA + Cis cis hexadec 7 10 dienoyl CoA  (cytosol)

99. 3 hydroxyacyl CoA dehydrogenase  3 oxo  7Z 10Z  hexadec dienyl CoA
   3-hydroxy-(7Z,10Z)-hexadecadienoyl-CoA + NAD+ → 3-oxo-(7Z,10Z)-hexadecadienoyl-CoA + H+ + NADH  (cytosol)
   Genes: AAFOLC_17940

100. Acetyl CoA C acyltransferase  cis cis tetradec 5 8 dienoyl CoA
   3-oxo-(7Z,10Z)-hexadecadienoyl-CoA + CoA → Acetyl-CoA + Cis cis tetradec 5 8 dienoyl CoA  (cytosol)

101. 3 hydroxyacyl CoA dehydrogenase  3 oxo  5Z 8Z  tetradec dienyl CoA
   S 3 hydroxy 5Z 8Z tetradecedienyl CoA + NAD+ → 3 oxo 5Z 8Z tetradec dienyl CoA + H+ + NADH  (cytosol)
   Genes: AAFOLC_17940

102. 3 hydroxyacyl CoA dehydrogenase  3 oxo  6Z  dodedecenyl CoA
   S 3 hydroxy 6Z dodedecenyl CoA + NAD+ → 3 oxo 6Z dodedecenyl CoA + H+ + NADH  (cytosol)
   Genes: AAFOLC_17940

103. 3 hydroxyacyl CoA dehydrogenase  3 oxo  4Z  decenyl CoA
   3 Hydroxy 4Z decenoyl CoA + NAD+ → 3 oxo 4Z decenoyl CoA + H+ + NADH  (cytosol)
   Genes: AAFOLC_17940

104. Malonyl-CoA Decarboxylase cytoplasmic, EC 4.1.1.9
   H+ + Malonyl CoA → Acetyl-CoA + CO2  (cytosol)
   Genes: AAFOLC_07955 or AAFOLC_11640

105. PLIPA1E160, EC 3.1.1.32
   H2O + Phosphatidylethanolamine (dihexadecanoyl, n-C16:0) → 2-Acyl-sn-glycero-3-phosphoethanolamine (n-C16:0) + H+ + Hexadecanoate (n-C16:0)  (cytosol)

106. Fatty acid CoA thioesterase  pentanoate
   H2O + Pentanoyl-CoA → CoA + H+ + Pentanoate  (cytosol)
   Genes: AAFOLC_00890

107. Fatty acid  CoA ligase  pentanoate
   ATP + CoA + Pentanoate → AMP + Diphosphate + Pentanoyl-CoA  (cytosol)

Genes: AAFOLC_17070, AAFOLC_21930, AAFOLC_00890, AAFOLC_02280, AAFOLC_03545, AAFOLC_17940, AAFOLC_07955, AAFOLC_11640

Subsystem: Fatty Acid Metabolism